model (MSBIDynamics/HMPV-Host-VBOF), a genome-scale metabolic model of Homo sapiens: subsystems with one or two reactions
The model file names no subsystems; reactions are grouped by the subsystem or pathway that their identifiers have in BiGG, VMH, KEGG or MetaCyc, so a group may be only a fragment of its pathway.

Aromatic Acid Breakdown
1. Aldehyde dehydrogenase  3 4 dihydroxyphenylacetaldehyde  NAD (34DHALDD), EC 1.2.1.5, 1.2.1.29, 1.2.1.3
   3,4-Dihydroxyphenylacetaldehyde + H2O + NAD+ -> 3-4-Dihydroxyphenylacetate + 2 H+ + NADH  (cytosol)
   Genes: ALDH3B1 or ALDH3A1 or ALDH1A3 or ALDH3B2

Transport
1. D-alanine transport via proton symport (DALAt2r)
   D-Alanine [extracellular space] + H+ [extracellular space] <-> D-Alanine [cytosol] + H+ [cytosol]
   Genes: SLC36A1

Ascorbate and aldarate metabolism
1. Dehydroascorbate reductase (DASCBR)
   Dehydroascorbate + H+ + NADPH -> L-Ascorbate + NADP+  (cytosol)
   Genes: GLRX2 or GLRX2 or GLRX

Membrane Lipid Metabolism
1. Acetyl-CoA carboxylase (ACCOAC), EC 6.4.1.2
   Acetyl-CoA + ATP + Bicarbonate -> ADP + H+ + Malonyl CoA + Phosphate  (cytosol)
   Genes: ACACA or ACACA or (ACACA and ACACB) or (ACACB and ACACA) or ACACA or ACACA or (ACACB and ACACA) or (ACACB and ACACA) or ACACA or (ACACA and ACACB)

Fatty acid synthesis
1. Acetyl Coa carboxylase  mitochondrial (ACCOACrm), EC 6.4.1.2
   Acetyl-CoA + ATP + Bicarbonate -> ADP + H+ + Malonyl CoA + Phosphate  (mitochondria)
   Genes: ACACB

Riboflavin metabolism
1. FAD diphosphatase (FADDP), EC 3.6.1.18, 3.6.1.9
   FAD + H2O -> AMP + FMN + 2 H+  (cytosol)
   Genes: ENPP1
2. Acid phosphatase (FMN) (ACP1_FMN), EC 3.1.3.102, 3.1.3.2
   FMN + H2O -> Phosphate + Riboflavin  (cytosol)
   Genes: ACP1 or ACP1 or ACP1

Aminosugars metabolism
1. N acetylglucosamine 6 phosphate synthase (ACGAM6PS), EC 2.3.1.4
   Acetyl-CoA + D-Glucosamine 6-phosphate -> N-Acetyl-D-glucosamine 6-phosphate + CoA + H+  (cytosol)
   Genes: GNPNAT1
2. Phosphoacetylglucosamine mutase (ACGAMPM), EC 5.4.2.3
   N-Acetyl-D-glucosamine 6-phosphate <-> N-Acetyl-D-glucosamine 1-phosphate  (cytosol)
   Genes: PGM3

Murein Recycling
1. N-acetylglucosamine kinase (ACGAMK), EC 2.7.1.59
   N-Acetyl-D-glucosamine + ATP -> N-Acetyl-D-glucosamine 6-phosphate + ADP + H+  (cytosol)
   Genes: NAGK

Butanoate metabolism
1. Acyl-CoA dehydrogenase (butanoyl-CoA), mitochondrial (ACOAD1fm), EC 1.3.99.3, 1.3.8.1, 1.3.99.-, 1.3.3.6, 1.3.8.7
   Butanoyl-CoA + FAD -> Crotonoyl-CoA + FADH2  (mitochondria)
   Genes: ACADS or ACADM or ACAD8 or ACAD9 or ACAD10 or ACADSB or ACAD11
2. 3-Hydroxybutanoate:NAD+ oxidoreductase, mitochondria (BDHm), EC 1.1.1.30
   (R)-3-Hydroxybutanoate + NAD+ <-> Acetoacetate + H+ + NADH  (mitochondria)
   Genes: BDH1 or BDH1 or BDH1

IMP Biosynthesis
1. Phosphoribosylaminoimidazole carboxylase (AIRCr), EC 4.1.1.21
   5-amino-1-(5-phospho-D-ribosyl)imidazole + CO2 <-> 5-amino-1-(5-phospho-D-ribosyl)imidazole-4-carboxylate + H+  (cytosol)
   Genes: PAICS

Heme Degradation
1. Heme oxygenase 1 (HOXG), EC 1.14.99.3
   5 H+ + 3 NADPH + 3 O2 + Protoheme -> Biliverdin cytosol + Carbon monoxide + Fe2+ + 3 H2O + 3 NADP+  (cytosol)
   Genes: HMOX2 or HMOX1
2. Nad(p)h biliverdin reductase (BILIRED), EC 1.3.1.24
   Biliverdin cytosol + H+ + NADPH -> Bilirubin cytosol + NADP+  (cytosol)
   Genes: BLVRB or BLVRA

Nucleotide Metabolism
1. CTP synthase  NH3 (CTPS1), EC 6.3.4.2
   ATP + Ammonium + UTP -> ADP + CTP + 2 H+ + Phosphate  (cytosol)
   Genes: CTPS1

Tyrosine, Tryptophan, and Phenylalanine Metabolism
1. Catalase A  peroxisomal (CATp), EC 1.11.1.21, 1.11.1.6
   2 Hydrogen peroxide -> 2 H2O + O2  (peroxisome/glyoxysome)
   Genes: CAT
2. Tyrosine transaminase (TYRTA), EC 2.6.1.57, 2.6.1.5, 2.6.1.9, 2.6.1.1
   2-Oxoglutarate + L-Tyrosine <-> 3-(4-Hydroxyphenyl)pyruvate + L-Glutamate  (cytosol)
   Genes: GOT1

Pyrimidine Biosynthesis
1. Dihydoorotic acid dehydrogenase (quinone10) (DHORD9)
   (S)-Dihydroorotate [cytosol] + Ubiquinone-10 [mitochondria] -> Orotate [cytosol] + Ubiquinol-10 [mitochondria]
   Genes: DHODH

Tetrahydrobiopterin
1. Tetrahydrobiopterin-4a-carbinolamine dehydratase (THBPT4ACAMDASE)
   Tetrahydrobiopterin-4a-carbinolamine -> 6,7-Dihydrobiopterin + H2O  (cytosol)
   Genes: PCBD1 or PCBD1
2. 6,7-dihydropteridine reductase (DHPR), EC 1.5.1.34
   6,7-Dihydrobiopterin + H+ + NADH -> NAD+ + Tetrahydrobiopterin  (cytosol)
   Genes: QDPR

Fatty Acid Degradation
1. Fatty acid  CoA ligase  tetradecanoate (FACOAL140)
   ATP + CoA + Tetradecanoate (n-C14:0) -> AMP + Diphosphate + Tetradecanoyl-CoA (n-C14:0CoA)  (cytosol)
   Genes: ACSL3

Methane metabolism
1. Formate dehydrogenase (FDH), EC 1.2.1.2
   Formate + NAD+ -> CO2 + NADH  (cytosol)
   Genes: ALDH1L1

Keratan sulfate degradation
1. Alpha-fucosidase, extracellular (FUCASE2e)
   H2O + Keratan sulfate I -> L-Fucose + Keratan sulfate I, degradation product 1  (extracellular space)
   Genes: FUCA2

Galactose metabolism
1. Galactose 1 phosphate uridylyltransferase (GALT), EC 2.7.7.10, 2.7.7.64
   Alpha-D-Galactose 1-phosphate + H+ + UTP <-> Diphosphate + UDPgalactose  (cytosol)
   Genes: GALT or GALT or GALT
2. B-galactosidase, extracellular (LACZe), EC 3.2.1.23, 3.2.1.108
   H2O + Lactose -> D-Galactose + D-Glucose  (extracellular space)
   Genes: LCT

Proline Metabolism
1. L glutamate 5 semialdehyde dehydratase  reversible  mitochondrial (G5SADrm)
   L-Glutamate 5-semialdehyde <-> 1-Pyrroline-5-carboxylate + H2O + H+  (mitochondria)

Glyoxylate Metabolism
1. Glycolate dehydrogenase (NADP) (GLYCLTDy), EC 1.1.1.79
   Glyoxylate + H+ + NADPH -> Glycolate + NADP+  (cytosol)
   Genes: GRHPR

Nitrogen metabolism
1. Carboxylic acid dissociation (H2CO3D)
   CO2 + H2O <-> Carbonic acid  (cytosol)
   Genes: CA1 or CA13 or CA9 or CA12 or CA7 or CA14 or CA2 or CA12 or CA3 or CA4 or CA7

Anaplerotic Reactions
1. Malic enzyme (NADP) (ME2), EC 1.1.1.40
   L-Malate + NADP+ -> CO2 + NADPH + Pyruvate  (cytosol)
   Genes: ME1
2. Inorganic diphosphatase (PPA), EC 3.6.1.1
   H2O + Diphosphate -> H+ + 2 Phosphate  (cytosol)
   Genes: PPA1

Tyr, Phe, Trp Biosynthesis
1. L-Phenylalanine,tetrahydrobiopterin:oxygen oxidoreductase (4-hydroxylating) (PHETHPTOX2)
   O2 + L-Phenylalanine + Tetrahydrobiopterin -> Tetrahydrobiopterin-4a-carbinolamine + L-Tyrosine  (cytosol)
   Genes: PAH

Transport, Glycosomal
1. Phosphate transporter, peroxisome (PItx)
   Phosphate [cytosol] <-> Phosphate [peroxisome/glyoxysome]

(aminomethyl)phosphonate degradation
1. Inorganic diphosphatase, endoplasmic reticulum (PPAer), EC 3.6.1.1
   H2O + Diphosphate -> H+ + 2 Phosphate  (endoplasmic reticulum)
   Genes: G6PC3 or G6PC1 or G6PC2
2. Inorganic diphosphatase, nuclear (PPAn), EC 3.6.1.1
   H2O + Diphosphate -> H+ + 2 Phosphate  (nucleus)

CoA Biosynthesis
1. 4'-Phosphopantothenate:L-cysteine ligase (PPNCL3), EC 6.3.2.5
   D-4'-Phosphopantothenate + ATP + L-Cysteine -> N-((R)-4-Phosphopantothenoyl)-L-cysteine + AMP + H+ + Diphosphate  (cytosol)
   Genes: PPCS

Redox Metabolism
1. Peroxidase (multiple substrates) (PRDX), EC 1.11.1.7, 1.11.1.21, 1.11.1.6
   Hydrogen peroxide + Methanol -> Formaldehyde + 2 H2O  (cytosol)
   Genes: EPX

Vitamin B6 metabolism
1. Pyridoxal dehydrogenase (PYDXDH), EC 1.2.3.8
   H2O + O2 + Pyridoxal -> 4-Pyridoxate + Hydrogen peroxide  (cytosol)
   Genes: AOX1